dipicolinate biosynthesis in an organism or community that the file does not name
Subsystem of ecoli_k12_genome (kshitijtandon/fisabio-gapseq-workshop), a genome-scale metabolic model of an organism or community that the file does not name. It holds 3 reactions and 4 genes.

1. ATP:L-aspartate 4-phosphotransferase, EC 2.7.2.4
   ATP + L-Aspartate <=> ADP + 4-Phospho-L-aspartate  (cytosol)
   Genes: NP_414543.1 or NP_418375.1

2. L-Aspartate-4-semialdehyde:NADP+ oxidoreductase (phosphorylating), EC 1.2.1.11
   Phosphate + NADP + L-Aspartate4-semialdehyde <=> H+ + NADPH + 4-Phospho-L-aspartate  (cytosol)
   Genes: NP_417891.1

3. L-Aspartate-4-semialdehyde hydro-lyase (adding pyruvate and cyclizing), EC 4.3.3.7, 4.2.1.52
   Pyruvate + L-Aspartate4-semialdehyde => H2O + H+ + (2S,4S)-4-Hydroxy-2,3,4,5-tetrahydrodipicolinate  (cytosol)
   Genes: NP_416973.1

Genes: NP_414543.1, NP_418375.1, NP_417891.1, NP_416973.1